One subsystem of EMBL GEMs Clostridium dakarense FF1, a genome-scale metabolic model of Clostridium dakarense FF1: 3 reactions and 2 genes.
The model file names no subsystems; reactions are grouped by the subsystem or pathway that their identifiers have in BiGG, VMH, KEGG or MetaCyc, so a group may be only a fragment of its pathway.

- FMN + H+ + NADPH -> NADP+ + Flavin mononucleotide reduced in the cytosol. FMN reductase  NADPH dependent, encoded by WP_042274951.1.
- 4 H+ [cytosol] + 0.5 O2 [cytosol] + Menaquinol 7 [cytosol] -> H2O [cytosol] + 4 H+ [extracellular space] + Menaquinone 7 [cytosol]. Menauinol oxidase  72 protons, no gene assigned.
- H+ + NADH + Menaquinone 7 -> NAD+ + Menaquinol 7 in the cytosol. NADH dehydrogenase  Menaquinone 7  no proton, encoded by WP_042275850.1.

Subsystem: Membrane bioenergetics